# Nonribosomal peptide structures - Rhizobium sp. Y9
KEGG pathway rhiy01054
Organism: Rhizobium sp. Y9 (Prokaryotes > Bacteria > Alphaproteobacteria > Rhizobium)
Genes are placed on KEGG's reference pathway by orthology. The organism may not use every step.
Only part of this genome's gene assignments is listed here.
Class: Metabolism > Metabolism of terpenoids and polyketides

[Genes]
BLX90_19100: aspartate racemase [K01779; EC 5.1.1.13]
